Transport in Saccharomyces cerevisiae S288C (part 32 of 40)
Subsystem of modelSCE_BGL (edkerk/pcSecYeastSpecies), a genome-scale metabolic model of Saccharomyces cerevisiae S288C. It holds 9744 reactions and 290 genes.
The model file names no subsystems; reactions are grouped by the subsystem or pathway that their identifiers have in BiGG, VMH, KEGG or MetaCyc, so a group may be only a fragment of its pathway.

7683. YOR348C_M8_COPII_common_ERGLA_Ypt1p_Uso1p_bug1p_Bet3p_Bet5p_Trs20p_Trs23p_Trs31p_Trs33p COPII fusion
   H2O [cytoplasm] + GTP [cytoplasm] + YOR348C_M8_COP_coated [cytoplasm] -> H+ [cytoplasm] + phosphate [cytoplasm] + GDP [cytoplasm] + YOR348C_M8 [Golgi]

7684. YOR348C M8 GNG G4 mature LDSV Arf1p Sec3p Sec5p Sec6p Sec8p Sec10p Sec15p Exo70p Exo84p Sec4p Chc1p Clc1p
   H2O [cytoplasm] + GTP [cytoplasm] + YOR348C_M8_GNG_G4_mature [Golgi] -> H+ [cytoplasm] + phosphate [cytoplasm] + GDP [cytoplasm] + YOR348C_folding [cell envelope]

7685. r_1101_2_complex_formation
   YOR348C_folding [cell envelope] -> r_1101_2_complex [cytoplasm]

7686. r_1173_4_fwd_complex_formation
   YOR348C_folding [cell envelope] -> r_1173_4_fwd_complex [cytoplasm]

7687. r_1173_4_rvs_complex_formation
   YOR348C_folding [cell envelope] -> r_1173_4_rvs_complex [cytoplasm]

7688. r_1183_6_fwd_complex_formation
   YOR348C_folding [cell envelope] -> r_1183_6_fwd_complex [cytoplasm]

7689. r_1183_6_rvs_complex_formation
   YOR348C_folding [cell envelope] -> r_1183_6_rvs_complex [cytoplasm]

7690. r_1216_2_fwd_complex_formation
   YOR348C_folding [cell envelope] -> r_1216_2_fwd_complex [cytoplasm]

7691. r_1216_2_rvs_complex_formation
   YOR348C_folding [cell envelope] -> r_1216_2_rvs_complex [cytoplasm]

7692. Importing YOR374W into m
   YOR374W_peptide [cytoplasm] -> YOR374W_peptide [mitochondrion]

7693. export YOR374W subunit from m
   YOR374W_subunit [mitochondrion] -> YOR374W_subunit [cytoplasm]

7694. Importing YOR375C into n
   YOR375C_peptide [cytoplasm] -> YOR375C_peptide [nucleus]

7695. export YOR375C subunit from n
   YOR375C_subunit [nucleus] -> YOR375C_subunit [cytoplasm]

7696. YOR377W_Post_translation_PSTA_sec_BIP_NEFS_complex
   13 H2O [cytoplasm] + 13 ATP [cytoplasm] + YOR377W_translocate_3 [cytoplasm] -> 13 H+ [cytoplasm] + 13 phosphate [cytoplasm] + 13 ADP [cytoplasm] + YOR377W [endoplasmic reticulum]

7697. YOR377W_Survaliancecplx formation of misfoled protein_Yos9p_Hrd1p_Hrd3p
   8 Ubiquitin_for_Transfer [cytoplasm] + YOR377W_misf_G5 [endoplasmic reticulum] -> 8 Ubiquitin [cytoplasm] + YOR377W_misf_G6 [cytoplasm]

7698. YOR377W_COPII_common_ERGLA_Sec12p_Sar1p_Sec23p_Sec24p_Erv29p COPII formation
   YOR377W_COP_coated [endoplasmic reticulum] -> YOR377W_COP_coated [cytoplasm]

7699. YOR377W_COPII_common_ERGLA_Ypt1p_Uso1p_bug1p_Bet3p_Bet5p_Trs20p_Trs23p_Trs31p_Trs33p COPII fusion
   H2O [cytoplasm] + GTP [cytoplasm] + YOR377W_COP_coated [cytoplasm] -> H+ [cytoplasm] + phosphate [cytoplasm] + GDP [cytoplasm] + YOR377W [Golgi]

7700. YOR377W mature GLER COPI formation Arf1p Gea1p Gea2p Rer1p Erd2p Cop1p Sec26p Sec27p Sec21p Ret2p Sec28p Ret3p
   2 H2O [cytoplasm] + 2 GTP [cytoplasm] + YOR377W_mature [Golgi] -> 2 H+ [cytoplasm] + 2 phosphate [cytoplasm] + 2 GDP [cytoplasm] + YOR377W_mature_COPI_G1 [cytoplasm]

7701. YOR377W mature GLER COPI uncoating and fission Rer1p Ret2p Cop1p Sec27p Sec21p Bet1p
   YOR377W_mature_COPI_G1 [cytoplasm] -> YOR377W_mature [endoplasmic reticulum]

7702. YOR381W Signal peptidase
   H2O [cytoplasm] + YOR381W_translocate_3 [cytoplasm] -> YOR381W [endoplasmic reticulum] + YOR381W_sp [endoplasmic reticulum]

7703. YOR381W_export sp to cytosol
   YOR381W_sp [endoplasmic reticulum] -> YOR381W_sp [cytoplasm]

7704. YOR381W_M9_Survaliancecplx formation of misfoled protein_Yos9p_Hrd1p_Hrd3p
   8 Ubiquitin_for_Transfer [cytoplasm] + YOR381W_M9_misf_G5 [endoplasmic reticulum] -> 8 Ubiquitin [cytoplasm] + YOR381W_M9_misf_G6 [cytoplasm]

7705. YOR381W M9 ERAD sec Dsk2p Rad23p Png1p Uba1p complex
   YOR381W_M9_misf_G6 [cytoplasm] -> 8 N-acetyl-alpha-D-glucosamine 1-phosphate [cytoplasm] + 28 D-mannose [endoplasmic reticulum] + YOR381W_misfolding [cytoplasm]

7706. YOR381W_M8_COPII_common_ERGLA_Sec12p_Sar1p_Sec23p_Sec24p_Erv29p COPII formation
   YOR381W_M8_COP_coated [endoplasmic reticulum] -> YOR381W_M8_COP_coated [cytoplasm]

7707. YOR381W_M8_COPII_common_ERGLA_Ypt1p_Uso1p_bug1p_Bet3p_Bet5p_Trs20p_Trs23p_Trs31p_Trs33p COPII fusion
   H2O [cytoplasm] + GTP [cytoplasm] + YOR381W_M8_COP_coated [cytoplasm] -> H+ [cytoplasm] + phosphate [cytoplasm] + GDP [cytoplasm] + YOR381W_M8 [Golgi]

7708. YOR381W M8 GNG G4 mature LDSV Arf1p Sec3p Sec5p Sec6p Sec8p Sec10p Sec15p Exo70p Exo84p Sec4p Chc1p Clc1p
   H2O [cytoplasm] + GTP [cytoplasm] + YOR381W_M8_GNG_G4_mature [Golgi] -> H+ [cytoplasm] + phosphate [cytoplasm] + GDP [cytoplasm] + YOR381W_folding [cell envelope]

7709. r_4275_6_fwd_complex_formation
   YOR381W_folding [cell envelope] -> r_4275_6_fwd_complex [cytoplasm]

7710. r_4275_6_rvs_complex_formation
   YOR381W_folding [cell envelope] -> r_4275_6_rvs_complex [cytoplasm]

7711. YOR384W Signal peptidase
   H2O [cytoplasm] + YOR384W_translocate_3 [cytoplasm] -> YOR384W [endoplasmic reticulum] + YOR384W_sp [endoplasmic reticulum]

7712. YOR384W_export sp to cytosol
   YOR384W_sp [endoplasmic reticulum] -> YOR384W_sp [cytoplasm]

7713. YOR384W_M9_Survaliancecplx formation of misfoled protein_Yos9p_Hrd1p_Hrd3p
   8 Ubiquitin_for_Transfer [cytoplasm] + YOR384W_M9_misf_G5 [endoplasmic reticulum] -> 8 Ubiquitin [cytoplasm] + YOR384W_M9_misf_G6 [cytoplasm]

7714. YOR384W M9 ERAD sec Dsk2p Rad23p Png1p Uba1p complex
   YOR384W_M9_misf_G6 [cytoplasm] -> 2 N-acetyl-alpha-D-glucosamine 1-phosphate [cytoplasm] + 7 D-mannose [endoplasmic reticulum] + YOR384W_misfolding [cytoplasm]

7715. YOR384W_M8_COPII_common_ERGLA_Sec12p_Sar1p_Sec23p_Sec24p_Erv29p COPII formation
   YOR384W_M8_COP_coated [endoplasmic reticulum] -> YOR384W_M8_COP_coated [cytoplasm]

7716. YOR384W_M8_COPII_common_ERGLA_Ypt1p_Uso1p_bug1p_Bet3p_Bet5p_Trs20p_Trs23p_Trs31p_Trs33p COPII fusion
   H2O [cytoplasm] + GTP [cytoplasm] + YOR384W_M8_COP_coated [cytoplasm] -> H+ [cytoplasm] + phosphate [cytoplasm] + GDP [cytoplasm] + YOR384W_M8 [Golgi]

7717. YOR384W M8 GNG G4 mature LDSV Arf1p Sec3p Sec5p Sec6p Sec8p Sec10p Sec15p Exo70p Exo84p Sec4p Chc1p Clc1p
   H2O [cytoplasm] + GTP [cytoplasm] + YOR384W_M8_GNG_G4_mature [Golgi] -> H+ [cytoplasm] + phosphate [cytoplasm] + GDP [cytoplasm] + YOR384W_folding [cell envelope]

7718. r_4275_7_fwd_complex_formation
   YOR384W_folding [cell envelope] -> r_4275_7_fwd_complex [cytoplasm]

7719. r_4275_7_rvs_complex_formation
   YOR384W_folding [cell envelope] -> r_4275_7_rvs_complex [cytoplasm]

7720. Importing YPL015C into n
   YPL015C_peptide [cytoplasm] -> YPL015C_peptide [nucleus]

7721. export YPL015C subunit from n
   YPL015C_subunit [nucleus] -> YPL015C_subunit [cytoplasm]

7722. YPL036W_Post_translation_PSTA_sec_BIP_NEFS_complex
   24 H2O [cytoplasm] + 24 ATP [cytoplasm] + YPL036W_translocate_3 [cytoplasm] -> 24 H+ [cytoplasm] + 24 phosphate [cytoplasm] + 24 ADP [cytoplasm] + YPL036W [endoplasmic reticulum]

7723. YPL036W_Survaliancecplx formation of misfoled protein_Yos9p_Hrd1p_Hrd3p
   8 Ubiquitin_for_Transfer [cytoplasm] + YPL036W_misf_G5 [endoplasmic reticulum] -> 8 Ubiquitin [cytoplasm] + YPL036W_misf_G6 [cytoplasm]

7724. YPL036W_COPII_common_ERGLA_Sec12p_Sar1p_Sec23p_Sec24p_Erv29p COPII formation
   YPL036W_COP_coated [endoplasmic reticulum] -> YPL036W_COP_coated [cytoplasm]

7725. YPL036W_COPII_common_ERGLA_Ypt1p_Uso1p_bug1p_Bet3p_Bet5p_Trs20p_Trs23p_Trs31p_Trs33p COPII fusion
   H2O [cytoplasm] + GTP [cytoplasm] + YPL036W_COP_coated [cytoplasm] -> H+ [cytoplasm] + phosphate [cytoplasm] + GDP [cytoplasm] + YPL036W [Golgi]

7726. YPL036W mature LDSV Arf1p Sec3p Sec5p Sec6p Sec8p Sec10p Sec15p Exo70p Exo84p Sec4p Chc1p Clc1p
   H2O [cytoplasm] + GTP [cytoplasm] + YPL036W_mature [Golgi] -> H+ [cytoplasm] + phosphate [cytoplasm] + GDP [cytoplasm] + YPL036W_folding [cell envelope]

7727. Importing YPL040C into m
   YPL040C_peptide [cytoplasm] -> YPL040C_peptide [mitochondrion]

7728. export YPL040C subunit from m
   YPL040C_subunit [mitochondrion] -> YPL040C_subunit [cytoplasm]

7729. YPL053C Signal peptidase
   H2O [cytoplasm] + YPL053C_translocate_3 [cytoplasm] -> YPL053C [endoplasmic reticulum] + YPL053C_sp [endoplasmic reticulum]

7730. YPL053C_export sp to cytosol
   YPL053C_sp [endoplasmic reticulum] -> YPL053C_sp [cytoplasm]

7731. YPL053C_M9_Survaliancecplx formation of misfoled protein_Yos9p_Hrd1p_Hrd3p
   8 Ubiquitin_for_Transfer [cytoplasm] + YPL053C_M9_misf_G5 [endoplasmic reticulum] -> 8 Ubiquitin [cytoplasm] + YPL053C_M9_misf_G6 [cytoplasm]

7732. YPL053C M9 ERAD sec Dsk2p Rad23p Png1p Uba1p complex
   YPL053C_M9_misf_G6 [cytoplasm] -> 4 N-acetyl-alpha-D-glucosamine 1-phosphate [cytoplasm] + 14 D-mannose [endoplasmic reticulum] + YPL053C_misfolding [cytoplasm]

7733. YPL053C_M8_COPII_common_ERGLA_Sec12p_Sar1p_Sec23p_Sec24p_Erv29p COPII formation
   YPL053C_M8_COP_coated [endoplasmic reticulum] -> YPL053C_M8_COP_coated [cytoplasm]

7734. YPL053C_M8_COPII_common_ERGLA_Ypt1p_Uso1p_bug1p_Bet3p_Bet5p_Trs20p_Trs23p_Trs31p_Trs33p COPII fusion
   H2O [cytoplasm] + GTP [cytoplasm] + YPL053C_M8_COP_coated [cytoplasm] -> H+ [cytoplasm] + phosphate [cytoplasm] + GDP [cytoplasm] + YPL053C_M8 [Golgi]

7735. YPL053C M8 GNG G4 mature CPYI Gga1p Gga2p Arf1p Apl4p Apl2p Apm1p Aps1p Chc1p Clc1p Pep12p Vps45p Vps5p Swa2p
   4 H2O [cytoplasm] + 4 GTP [cytoplasm] + YPL053C_M8_GNG_G4_mature [Golgi] -> 4 H+ [cytoplasm] + 4 phosphate [cytoplasm] + 4 GDP [cytoplasm] + YPL053C_M8_GNG_G4_mature_CPY_G1 [vacuole]

7736. YPL053C M8 GNG G4 mature CPYII Vps4p Vps27p Apl6p Aps3p Apm3p Apl5p Vam3p
   H2O [cytoplasm] + ATP [cytoplasm] + YPL053C_M8_GNG_G4_mature_CPY_G1 [vacuole] -> H+ [cytoplasm] + phosphate [cytoplasm] + ADP [cytoplasm] + YPL053C_folding [vacuole]

7737. r_0192_8_complex_formation
   2 YPL053C_folding [vacuole] -> r_0192_8_complex [cytoplasm]

7738. YPL057C Signal peptidase
   H2O [cytoplasm] + YPL057C_translocate_3 [cytoplasm] -> YPL057C [endoplasmic reticulum] + YPL057C_sp [endoplasmic reticulum]

7739. YPL057C_export sp to cytosol
   YPL057C_sp [endoplasmic reticulum] -> YPL057C_sp [cytoplasm]

7740. YPL057C_Survaliancecplx formation of misfoled protein_Yos9p_Hrd1p_Hrd3p
   8 Ubiquitin_for_Transfer [cytoplasm] + YPL057C_misf_G5 [endoplasmic reticulum] -> 8 Ubiquitin [cytoplasm] + YPL057C_misf_G6 [cytoplasm]

7741. YPL057C_COPII_common_ERGLA_Sec12p_Sar1p_Sec23p_Sec24p_Erv29p COPII formation
   YPL057C_COP_coated [endoplasmic reticulum] -> YPL057C_COP_coated [cytoplasm]

7742. YPL057C_COPII_common_ERGLA_Ypt1p_Uso1p_bug1p_Bet3p_Bet5p_Trs20p_Trs23p_Trs31p_Trs33p COPII fusion
   H2O [cytoplasm] + GTP [cytoplasm] + YPL057C_COP_coated [cytoplasm] -> H+ [cytoplasm] + phosphate [cytoplasm] + GDP [cytoplasm] + YPL057C [Golgi]

7743. YPL057C mature transportFromGolgiToOthercompartment
   YPL057C_mature [Golgi] -> YPL057C_folding [Golgi membrane]

7744. Importing YPL059W into m
   YPL059W_peptide [cytoplasm] -> YPL059W_peptide [mitochondrion]

7745. export YPL059W subunit from m
   YPL059W_subunit [mitochondrion] -> YPL059W_subunit [cytoplasm]

7746. YPL060W_Post_translation_PSTA_sec_BIP_NEFS_complex
   10 H2O [cytoplasm] + 10 ATP [cytoplasm] + YPL060W_translocate_3 [cytoplasm] -> 10 H+ [cytoplasm] + 10 phosphate [cytoplasm] + 10 ADP [cytoplasm] + YPL060W [endoplasmic reticulum]

7747. YPL060W_M9_Survaliancecplx formation of misfoled protein_Yos9p_Hrd1p_Hrd3p
   8 Ubiquitin_for_Transfer [cytoplasm] + YPL060W_M9_misf_G5 [endoplasmic reticulum] -> 8 Ubiquitin [cytoplasm] + YPL060W_M9_misf_G6 [cytoplasm]

7748. YPL060W M9 ERAD sec Dsk2p Rad23p Png1p Uba1p complex
   YPL060W_M9_misf_G6 [cytoplasm] -> 2 N-acetyl-alpha-D-glucosamine 1-phosphate [cytoplasm] + 7 D-mannose [endoplasmic reticulum] + YPL060W_misfolding [cytoplasm]

7749. YPL060W_M8_COPII_common_ERGLA_Sec12p_Sar1p_Sec23p_Sec24p_Erv29p COPII formation
   YPL060W_M8_COP_coated [endoplasmic reticulum] -> YPL060W_M8_COP_coated [cytoplasm]

7750. YPL060W_M8_COPII_common_ERGLA_Ypt1p_Uso1p_bug1p_Bet3p_Bet5p_Trs20p_Trs23p_Trs31p_Trs33p COPII fusion
   H2O [cytoplasm] + GTP [cytoplasm] + YPL060W_M8_COP_coated [cytoplasm] -> H+ [cytoplasm] + phosphate [cytoplasm] + GDP [cytoplasm] + YPL060W_M8 [Golgi]

7751. YPL060W M8 GNG G4 mature transportFromGolgiToOthercompartment
   YPL060W_M8_GNG_G4_mature [Golgi] -> YPL060W_folding [mitochondrion]

7752. r_4327_2_fwd_complex_formation
   YPL060W_folding [mitochondrion] -> r_4327_2_fwd_complex [cytoplasm]

7753. r_4327_2_rvs_complex_formation
   YPL060W_folding [mitochondrion] -> r_4327_2_rvs_complex [cytoplasm]

7754. YPL076W Signal peptidase
   H2O [cytoplasm] + YPL076W_translocate_3 [cytoplasm] -> YPL076W [endoplasmic reticulum] + YPL076W_sp [endoplasmic reticulum]

7755. YPL076W_export sp to cytosol
   YPL076W_sp [endoplasmic reticulum] -> YPL076W_sp [cytoplasm]

7756. YPL076W_GPI_removes the acyl chain from the inositol_Bst1p
   YPL076W_GPI_G1 [endoplasmic reticulum] -> palmitate [endoplasmic reticulum membrane] + YPL076W_GPI_G2 [endoplasmic reticulum]

7757. YPL076W_GPI_G6_Survaliancecplx formation of misfoled protein_Yos9p_Hrd1p_Hrd3p
   8 Ubiquitin_for_Transfer [cytoplasm] + YPL076W_GPI_G6_misf_G5 [endoplasmic reticulum] -> 8 Ubiquitin [cytoplasm] + YPL076W_GPI_G6_misf_G6 [cytoplasm]

7758. YPL076W_GPI_G6_COPII_GPI_ERGLB_Sec13p_Sec31p_Sec16p_Sed4p_Sec5p_Sec17p COPII formation
   YPL076W_GPI_G6_GPI_G1_COP [endoplasmic reticulum] -> YPL076W_GPI_G6_GPI_G2_COP [cytoplasm]

7759. YPL076W_GPI_G6_COPII_GPI_ERGLB_Ypt1p_Uso1p_bug1p_Bet3p_Bet5p_Trs20p_Trs23p_Trs31p_Trs33p COPII fusion
   H2O [cytoplasm] + GTP [cytoplasm] + YPL076W_GPI_G6_GPI_G2_COP [cytoplasm] -> H+ [cytoplasm] + phosphate [cytoplasm] + GDP [cytoplasm] + YPL076W_GPI_G6 [Golgi]

7760. YPL076W GPI G6 mature transportFromGolgiToOthercompartment
   YPL076W_GPI_G6_mature [Golgi] -> YPL076W_folding [cytoplasm]

7761. Importing YPL078C into m
   YPL078C_peptide [cytoplasm] -> YPL078C_peptide [mitochondrion]

7762. export YPL078C subunit from m
   YPL078C_subunit [mitochondrion] -> YPL078C_subunit [cytoplasm]

7763. YPL087W_Post_translation_PSTA_sec_BIP_NEFS_complex
   8 H2O [cytoplasm] + 8 ATP [cytoplasm] + YPL087W_translocate_3 [cytoplasm] -> 8 H+ [cytoplasm] + 8 phosphate [cytoplasm] + 8 ADP [cytoplasm] + YPL087W [endoplasmic reticulum]

7764. YPL087W_ERADM_sec_Sbh1p_Sss1p_Ssh1p_Cdc48p_Ubx2p_Ufd1p_Npl4p_complex
   8 Ubiquitin_for_Transfer [cytoplasm] + YPL087W_misf_G5 [endoplasmic reticulum] -> 8 Ubiquitin [cytoplasm] + YPL087W_misf_G6 [cytoplasm]

7765. YPL087W_COPII_common_ERGLA_Sec12p_Sar1p_Sec23p_Sec24p_Erv29p COPII formation
   YPL087W_COP_coated [endoplasmic reticulum] -> YPL087W_COP_coated [cytoplasm]

7766. YPL087W_COPII_common_ERGLA_Ypt1p_Uso1p_bug1p_Bet3p_Bet5p_Trs20p_Trs23p_Trs31p_Trs33p COPII fusion
   H2O [cytoplasm] + GTP [cytoplasm] + YPL087W_COP_coated [cytoplasm] -> H+ [cytoplasm] + phosphate [cytoplasm] + GDP [cytoplasm] + YPL087W [Golgi]

7767. YPL087W mature GLER COPI formation Arf1p Gea1p Gea2p Rer1p Erd2p Cop1p Sec26p Sec27p Sec21p Ret2p Sec28p Ret3p
   2 H2O [cytoplasm] + 2 GTP [cytoplasm] + YPL087W_mature [Golgi] -> 2 H+ [cytoplasm] + 2 phosphate [cytoplasm] + 2 GDP [cytoplasm] + YPL087W_mature_COPI_G1 [cytoplasm]

7768. YPL087W mature GLER COPI uncoating and fission Rer1p Ret2p Cop1p Sec27p Sec21p Bet1p
   YPL087W_mature_COPI_G1 [cytoplasm] -> YPL087W_mature [endoplasmic reticulum]

7769. YPL087W_mature_GLER3_final demand
   YPL087W_mature [endoplasmic reticulum] -> YPL087W_folding [endoplasmic reticulum membrane]

7770. r_0340_fwd_complex_formation
   YPL087W_folding [endoplasmic reticulum membrane] -> r_0340_fwd_complex [cytoplasm]

7771. r_0340_rvs_complex_formation
   YPL087W_folding [endoplasmic reticulum membrane] -> r_0340_rvs_complex [cytoplasm]

7772. r_0341_fwd_complex_formation
   YPL087W_folding [endoplasmic reticulum membrane] -> r_0341_fwd_complex [cytoplasm]

7773. r_0341_rvs_complex_formation
   YPL087W_folding [endoplasmic reticulum membrane] -> r_0341_rvs_complex [cytoplasm]

7774. r_0342_complex_formation
   YPL087W_folding [endoplasmic reticulum membrane] -> r_0342_complex [cytoplasm]

7775. r_0343_complex_formation
   YPL087W_folding [endoplasmic reticulum membrane] -> r_0343_complex [cytoplasm]

7776. YPL091W_Post_translation_PSTA_sec_BIP_NEFS_complex
   12 H2O [cytoplasm] + 12 ATP [cytoplasm] + YPL091W_translocate_3 [cytoplasm] -> 12 H+ [cytoplasm] + 12 phosphate [cytoplasm] + 12 ADP [cytoplasm] + YPL091W [endoplasmic reticulum]

7777. YPL091W_DSB_Survaliancecplx formation of misfoled protein_Yos9p_Hrd1p_Hrd3p
   8 Ubiquitin_for_Transfer [cytoplasm] + YPL091W_DSB_misf_G5 [endoplasmic reticulum] -> 8 Ubiquitin [cytoplasm] + YPL091W_DSB_misf_G6 [cytoplasm]

7778. YPL091W_DSB_COPII_common_ERGLA_Sec12p_Sar1p_Sec23p_Sec24p_Erv29p COPII formation
   YPL091W_DSB_COP_coated [endoplasmic reticulum] -> YPL091W_DSB_COP_coated [cytoplasm]

7779. YPL091W_DSB_COPII_common_ERGLA_Ypt1p_Uso1p_bug1p_Bet3p_Bet5p_Trs20p_Trs23p_Trs31p_Trs33p COPII fusion
   H2O [cytoplasm] + GTP [cytoplasm] + YPL091W_DSB_COP_coated [cytoplasm] -> H+ [cytoplasm] + phosphate [cytoplasm] + GDP [cytoplasm] + YPL091W_DSB [Golgi]

7780. YPL091W DSB mature transportFromGolgiToOthercompartment
   YPL091W_DSB_mature [Golgi] -> YPL091W_folding [cytoplasm]

7781. r_0481_2_complex_formation
   2 YPL091W_folding [cytoplasm] + YDR098C_folding [nucleus] -> r_0481_2_complex [cytoplasm]

7782. r_0481_4_complex_formation
   2 YPL091W_folding [cytoplasm] + YER174C_folding [nucleus] -> r_0481_4_complex [cytoplasm]

7783. r_0482_complex_formation
   2 YPL091W_folding [cytoplasm] + YPL059W_folding [mitochondrion] -> r_0482_complex [cytoplasm]

7784. YPL092W Signal peptidase
   H2O [cytoplasm] + YPL092W_translocate_3 [cytoplasm] -> YPL092W [endoplasmic reticulum] + YPL092W_sp [endoplasmic reticulum]

7785. YPL092W_export sp to cytosol
   YPL092W_sp [endoplasmic reticulum] -> YPL092W_sp [cytoplasm]

7786. YPL092W_Survaliancecplx formation of misfoled protein_Yos9p_Hrd1p_Hrd3p
   8 Ubiquitin_for_Transfer [cytoplasm] + YPL092W_misf_G5 [endoplasmic reticulum] -> 8 Ubiquitin [cytoplasm] + YPL092W_misf_G6 [cytoplasm]

7787. YPL092W_COPII_common_ERGLA_Sec12p_Sar1p_Sec23p_Sec24p_Erv29p COPII formation
   YPL092W_COP_coated [endoplasmic reticulum] -> YPL092W_COP_coated [cytoplasm]

7788. YPL092W_COPII_common_ERGLA_Ypt1p_Uso1p_bug1p_Bet3p_Bet5p_Trs20p_Trs23p_Trs31p_Trs33p COPII fusion
   H2O [cytoplasm] + GTP [cytoplasm] + YPL092W_COP_coated [cytoplasm] -> H+ [cytoplasm] + phosphate [cytoplasm] + GDP [cytoplasm] + YPL092W [Golgi]

7789. YPL092W mature LDSV Arf1p Sec3p Sec5p Sec6p Sec8p Sec10p Sec15p Exo70p Exo84p Sec4p Chc1p Clc1p
   H2O [cytoplasm] + GTP [cytoplasm] + YPL092W_mature [Golgi] -> H+ [cytoplasm] + phosphate [cytoplasm] + GDP [cytoplasm] + YPL092W_folding [cell envelope]

7790. r_1267_complex_formation
   YPL092W_folding [cell envelope] -> r_1267_complex [cytoplasm]

7791. YPL096C_A Signal peptidase
   H2O [cytoplasm] + YPL096C_A_translocate_3 [cytoplasm] -> YPL096C_A [endoplasmic reticulum] + YPL096C_A_sp [endoplasmic reticulum]

7792. YPL096C_A_export sp to cytosol
   YPL096C_A_sp [endoplasmic reticulum] -> YPL096C_A_sp [cytoplasm]

7793. YPL096C_A_ERADM_sec_Sbh1p_Sss1p_Ssh1p_Cdc48p_Ubx2p_Ufd1p_Npl4p_complex
   8 Ubiquitin_for_Transfer [cytoplasm] + YPL096C_A_misf_G5 [endoplasmic reticulum] -> 8 Ubiquitin [cytoplasm] + YPL096C_A_misf_G6 [cytoplasm]

7794. YPL096C_A_COPII_common_ERGLA_Sec12p_Sar1p_Sec23p_Sec24p_Erv29p COPII formation
   YPL096C_A_COP_coated [endoplasmic reticulum] -> YPL096C_A_COP_coated [cytoplasm]

7795. YPL096C_A_COPII_common_ERGLA_Ypt1p_Uso1p_bug1p_Bet3p_Bet5p_Trs20p_Trs23p_Trs31p_Trs33p COPII fusion
   H2O [cytoplasm] + GTP [cytoplasm] + YPL096C_A_COP_coated [cytoplasm] -> H+ [cytoplasm] + phosphate [cytoplasm] + GDP [cytoplasm] + YPL096C_A [Golgi]

7796. YPL096C A mature GLER COPI formation Arf1p Gea1p Gea2p Rer1p Erd2p Cop1p Sec26p Sec27p Sec21p Ret2p Sec28p Ret3p
   2 H2O [cytoplasm] + 2 GTP [cytoplasm] + YPL096C_A_mature [Golgi] -> 2 H+ [cytoplasm] + 2 phosphate [cytoplasm] + 2 GDP [cytoplasm] + YPL096C_A_mature_COPI_G1 [cytoplasm]

7797. YPL096C A mature GLER COPI uncoating and fission Rer1p Ret2p Cop1p Sec27p Sec21p Bet1p
   YPL096C_A_mature_COPI_G1 [cytoplasm] -> YPL096C_A_mature [endoplasmic reticulum]

7798. YPL096C_A_mature_GLER3_final demand
   YPL096C_A_mature [endoplasmic reticulum] -> YPL096C_A_folding [endoplasmic reticulum membrane]

7799. Importing YPL097W into m
   YPL097W_peptide [cytoplasm] -> YPL097W_peptide [mitochondrion]

7800. export YPL097W subunit from m
   YPL097W_subunit [mitochondrion] -> YPL097W_subunit [cytoplasm]

7801. Importing YPL104W into m
   YPL104W_peptide [cytoplasm] -> YPL104W_peptide [mitochondrion]

7802. export YPL104W subunit from m
   YPL104W_subunit [mitochondrion] -> YPL104W_subunit [cytoplasm]

7803. Importing YPL111W into n
   YPL111W_peptide [cytoplasm] -> YPL111W_peptide [nucleus]

7804. export YPL111W subunit from n
   YPL111W_subunit [nucleus] -> YPL111W_subunit [cytoplasm]

7805. Importing YPL132W into m
   YPL132W_peptide [cytoplasm] -> YPL132W_peptide [mitochondrion]

7806. export YPL132W subunit from m
   YPL132W_subunit [mitochondrion] -> YPL132W_subunit [cytoplasm]

7807. Importing YPL134C into m
   YPL134C_peptide [cytoplasm] -> YPL134C_peptide [mitochondrion]

7808. export YPL134C subunit from m
   YPL134C_subunit [mitochondrion] -> YPL134C_subunit [cytoplasm]

7809. Importing YPL135W into m
   YPL135W_peptide [cytoplasm] -> YPL135W_peptide [mitochondrion]

7810. export YPL135W subunit from m
   YPL135W_subunit [mitochondrion] -> YPL135W_subunit [cytoplasm]

7811. YPL147W_Post_translation_PSTA_sec_BIP_NEFS_complex
   22 H2O [cytoplasm] + 22 ATP [cytoplasm] + YPL147W_translocate_3 [cytoplasm] -> 22 H+ [cytoplasm] + 22 phosphate [cytoplasm] + 22 ADP [cytoplasm] + YPL147W [endoplasmic reticulum]

7812. YPL147W_M9_Survaliancecplx formation of misfoled protein_Yos9p_Hrd1p_Hrd3p
   8 Ubiquitin_for_Transfer [cytoplasm] + YPL147W_M9_misf_G5 [endoplasmic reticulum] -> 8 Ubiquitin [cytoplasm] + YPL147W_M9_misf_G6 [cytoplasm]

7813. YPL147W M9 ERAD sec Dsk2p Rad23p Png1p Uba1p complex
   YPL147W_M9_misf_G6 [cytoplasm] -> 6 N-acetyl-alpha-D-glucosamine 1-phosphate [cytoplasm] + 21 D-mannose [endoplasmic reticulum] + YPL147W_misfolding [cytoplasm]

7814. YPL147W_M8_COPII_common_ERGLA_Sec12p_Sar1p_Sec23p_Sec24p_Erv29p COPII formation
   YPL147W_M8_COP_coated [endoplasmic reticulum] -> YPL147W_M8_COP_coated [cytoplasm]

7815. YPL147W_M8_COPII_common_ERGLA_Ypt1p_Uso1p_bug1p_Bet3p_Bet5p_Trs20p_Trs23p_Trs31p_Trs33p COPII fusion
   H2O [cytoplasm] + GTP [cytoplasm] + YPL147W_M8_COP_coated [cytoplasm] -> H+ [cytoplasm] + phosphate [cytoplasm] + GDP [cytoplasm] + YPL147W_M8 [Golgi]

7816. YPL147W M8 GNG G4 mature transportFromGolgiToOthercompartment
   YPL147W_M8_GNG_G4_mature [Golgi] -> YPL147W_folding [cytoplasm]

7817. Importing YPL148C into m
   YPL148C_peptide [cytoplasm] -> YPL148C_peptide [mitochondrion]

7818. export YPL148C subunit from m
   YPL148C_subunit [mitochondrion] -> YPL148C_subunit [cytoplasm]

7819. Importing YPL172C into m
   YPL172C_peptide [cytoplasm] -> YPL172C_peptide [mitochondrion]

7820. export YPL172C subunit from m
   YPL172C_subunit [mitochondrion] -> YPL172C_subunit [cytoplasm]

7821. YPL175W_Post_translation_PSTB_sec_Get1_Get2_complex
   YPL175W_translocate_2 [cytoplasm] -> YPL175W [endoplasmic reticulum]

7822. YPL175W_GPI_removes the acyl chain from the inositol_Bst1p
   YPL175W_GPI_G1 [endoplasmic reticulum] -> palmitate [endoplasmic reticulum membrane] + YPL175W_GPI_G2 [endoplasmic reticulum]

7823. YPL175W GPI G6 ERADM sec Sbh1p Sss1p Ssh1p Cdc48p Ubx2p Ufd1p Npl4p complex
   8 Ubiquitin_for_Transfer [cytoplasm] + YPL175W_GPI_G6_misf_G5 [endoplasmic reticulum] -> 8 Ubiquitin [cytoplasm] + YPL175W_GPI_G6_misf_G6 [cytoplasm]

7824. YPL175W_GPI_G6_COPII_GPI_ERGLB_Sec13p_Sec31p_Sec16p_Sed4p_Sec5p_Sec17p COPII formation
   YPL175W_GPI_G6_GPI_G1_COP [endoplasmic reticulum] -> YPL175W_GPI_G6_GPI_G2_COP [cytoplasm]

7825. YPL175W_GPI_G6_COPII_GPI_ERGLB_Ypt1p_Uso1p_bug1p_Bet3p_Bet5p_Trs20p_Trs23p_Trs31p_Trs33p COPII fusion
   H2O [cytoplasm] + GTP [cytoplasm] + YPL175W_GPI_G6_GPI_G2_COP [cytoplasm] -> H+ [cytoplasm] + phosphate [cytoplasm] + GDP [cytoplasm] + YPL175W_GPI_G6 [Golgi]

7826. YPL175W GPI G6 mature GLER COPI formation Arf1p Gea1p Gea2p Rer1p Erd2p Cop1p Sec26p Sec27p Sec21p Ret2p Sec28p Ret3p
   2 H2O [cytoplasm] + 2 GTP [cytoplasm] + YPL175W_GPI_G6_mature [Golgi] -> 2 H+ [cytoplasm] + 2 phosphate [cytoplasm] + 2 GDP [cytoplasm] + YPL175W_GPI_G6_mature_COPI_G1 [cytoplasm]

7827. YPL175W GPI G6 mature GLER COPI uncoating and fission Rer1p Ret2p Cop1p Sec27p Sec21p Bet1p
   YPL175W_GPI_G6_mature_COPI_G1 [cytoplasm] -> YPL175W_mature [endoplasmic reticulum]

7828. YPL175W_GPI_G6_mature_GLER3_final demand
   YPL175W_mature [endoplasmic reticulum] -> YPL175W_folding [endoplasmic reticulum membrane]

7829. Importing YPL188W into m
   YPL188W_peptide [cytoplasm] -> YPL188W_peptide [mitochondrion]

7830. export YPL188W subunit from m
   YPL188W_subunit [mitochondrion] -> YPL188W_subunit [cytoplasm]

7831. YPL189W Signal peptidase
   H2O [cytoplasm] + YPL189W_translocate_3 [cytoplasm] -> YPL189W [endoplasmic reticulum] + YPL189W_sp [endoplasmic reticulum]

7832. YPL189W_export sp to cytosol
   YPL189W_sp [endoplasmic reticulum] -> YPL189W_sp [cytoplasm]

7833. YPL189W_ERADM_sec_Sbh1p_Sss1p_Ssh1p_Cdc48p_Ubx2p_Ufd1p_Npl4p_complex
   8 Ubiquitin_for_Transfer [cytoplasm] + YPL189W_misf_G5 [endoplasmic reticulum] -> 8 Ubiquitin [cytoplasm] + YPL189W_misf_G6 [cytoplasm]

7834. YPL189W_COPII_common_ERGLA_Sec12p_Sar1p_Sec23p_Sec24p_Erv29p COPII formation
   YPL189W_COP_coated [endoplasmic reticulum] -> YPL189W_COP_coated [cytoplasm]

7835. YPL189W_COPII_common_ERGLA_Ypt1p_Uso1p_bug1p_Bet3p_Bet5p_Trs20p_Trs23p_Trs31p_Trs33p COPII fusion
   H2O [cytoplasm] + GTP [cytoplasm] + YPL189W_COP_coated [cytoplasm] -> H+ [cytoplasm] + phosphate [cytoplasm] + GDP [cytoplasm] + YPL189W [Golgi]

7836. YPL189W mature GLER COPI formation Arf1p Gea1p Gea2p Rer1p Erd2p Cop1p Sec26p Sec27p Sec21p Ret2p Sec28p Ret3p
   2 H2O [cytoplasm] + 2 GTP [cytoplasm] + YPL189W_mature [Golgi] -> 2 H+ [cytoplasm] + 2 phosphate [cytoplasm] + 2 GDP [cytoplasm] + YPL189W_mature_COPI_G1 [cytoplasm]

7837. YPL189W mature GLER COPI uncoating and fission Rer1p Ret2p Cop1p Sec27p Sec21p Bet1p
   YPL189W_mature_COPI_G1 [cytoplasm] -> YPL189W_mature [endoplasmic reticulum]

7838. Importing YPL206C into m
   YPL206C_peptide [cytoplasm] -> YPL206C_peptide [mitochondrion]

7839. export YPL206C subunit from m
   YPL206C_subunit [mitochondrion] -> YPL206C_subunit [cytoplasm]

7840. Importing YPL212C into n
   YPL212C_peptide [cytoplasm] -> YPL212C_peptide [nucleus]

7841. export YPL212C subunit from n
   YPL212C_subunit [nucleus] -> YPL212C_subunit [cytoplasm]

7842. YPL221W Signal peptidase
   H2O [cytoplasm] + YPL221W_translocate_3 [cytoplasm] -> YPL221W [endoplasmic reticulum] + YPL221W_sp [endoplasmic reticulum]

7843. YPL221W_export sp to cytosol
   YPL221W_sp [endoplasmic reticulum] -> YPL221W_sp [cytoplasm]

7844. YPL221W M9 ERADM sec Sbh1p Sss1p Ssh1p Cdc48p Ubx2p Ufd1p Npl4p complex
   8 Ubiquitin_for_Transfer [cytoplasm] + YPL221W_M9_misf_G5 [endoplasmic reticulum] -> 8 Ubiquitin [cytoplasm] + YPL221W_M9_misf_G6 [cytoplasm]

7845. YPL221W M9 ERAD sec Dsk2p Rad23p Png1p Uba1p complex
   YPL221W_M9_misf_G6 [cytoplasm] -> 4 N-acetyl-alpha-D-glucosamine 1-phosphate [cytoplasm] + 14 D-mannose [endoplasmic reticulum] + YPL221W_misfolding [cytoplasm]

7846. YPL221W_M8_COPII_common_ERGLA_Sec12p_Sar1p_Sec23p_Sec24p_Erv29p COPII formation
   YPL221W_M8_COP_coated [endoplasmic reticulum] -> YPL221W_M8_COP_coated [cytoplasm]

7847. YPL221W_M8_COPII_common_ERGLA_Ypt1p_Uso1p_bug1p_Bet3p_Bet5p_Trs20p_Trs23p_Trs31p_Trs33p COPII fusion
   H2O [cytoplasm] + GTP [cytoplasm] + YPL221W_M8_COP_coated [cytoplasm] -> H+ [cytoplasm] + phosphate [cytoplasm] + GDP [cytoplasm] + YPL221W_M8 [Golgi]

7848. YPL221W M8 GNG G4 mature GLER COPI formation Arf1p Gea1p Gea2p Rer1p Erd2p Cop1p Sec26p Sec27p Sec21p Ret2p Sec28p Ret3p
   2 H2O [cytoplasm] + 2 GTP [cytoplasm] + YPL221W_M8_GNG_G4_mature [Golgi] -> 2 H+ [cytoplasm] + 2 phosphate [cytoplasm] + 2 GDP [cytoplasm] + YPL221W_M8_GNG_G4_mature_COPI_G1 [cytoplasm]

7849. YPL221W M8 GNG G4 mature GLER COPI uncoating and fission Rer1p Ret2p Cop1p Sec27p Sec21p Bet1p
   YPL221W_M8_GNG_G4_mature_COPI_G1 [cytoplasm] -> YPL221W_mature [endoplasmic reticulum]

7850. YPL221W_M8_GNG_G4_mature_GLER3_final demand
   YPL221W_mature [endoplasmic reticulum] -> YPL221W_folding [endoplasmic reticulum membrane]

7851. r_4695_1_complex_formation
   YPL221W_folding [endoplasmic reticulum membrane] -> r_4695_1_complex [cytoplasm]

7852. YPL227C Signal peptidase
   H2O [cytoplasm] + YPL227C_translocate_3 [cytoplasm] -> YPL227C [endoplasmic reticulum] + YPL227C_sp [endoplasmic reticulum]

7853. YPL227C_export sp to cytosol
   YPL227C_sp [endoplasmic reticulum] -> YPL227C_sp [cytoplasm]

7854. YPL227C M9 ERADM sec Sbh1p Sss1p Ssh1p Cdc48p Ubx2p Ufd1p Npl4p complex
   8 Ubiquitin_for_Transfer [cytoplasm] + YPL227C_M9_misf_G5 [endoplasmic reticulum] -> 8 Ubiquitin [cytoplasm] + YPL227C_M9_misf_G6 [cytoplasm]

7855. YPL227C M9 ERAD sec Dsk2p Rad23p Png1p Uba1p complex
   YPL227C_M9_misf_G6 [cytoplasm] -> 4 N-acetyl-alpha-D-glucosamine 1-phosphate [cytoplasm] + 14 D-mannose [endoplasmic reticulum] + YPL227C_misfolding [cytoplasm]

7856. YPL227C_M8_COPII_common_ERGLA_Sec12p_Sar1p_Sec23p_Sec24p_Erv29p COPII formation
   YPL227C_M8_COP_coated [endoplasmic reticulum] -> YPL227C_M8_COP_coated [cytoplasm]

7857. YPL227C_M8_COPII_common_ERGLA_Ypt1p_Uso1p_bug1p_Bet3p_Bet5p_Trs20p_Trs23p_Trs31p_Trs33p COPII fusion
   H2O [cytoplasm] + GTP [cytoplasm] + YPL227C_M8_COP_coated [cytoplasm] -> H+ [cytoplasm] + phosphate [cytoplasm] + GDP [cytoplasm] + YPL227C_M8 [Golgi]

7858. YPL227C M8 GNG G4 mature GLER COPI formation Arf1p Gea1p Gea2p Rer1p Erd2p Cop1p Sec26p Sec27p Sec21p Ret2p Sec28p Ret3p
   2 H2O [cytoplasm] + 2 GTP [cytoplasm] + YPL227C_M8_GNG_G4_mature [Golgi] -> 2 H+ [cytoplasm] + 2 phosphate [cytoplasm] + 2 GDP [cytoplasm] + YPL227C_M8_GNG_G4_mature_COPI_G1 [cytoplasm]

7859. YPL227C M8 GNG G4 mature GLER COPI uncoating and fission Rer1p Ret2p Cop1p Sec27p Sec21p Bet1p
   YPL227C_M8_GNG_G4_mature_COPI_G1 [cytoplasm] -> YPL227C_mature [endoplasmic reticulum]

7860. YPL227C_M8_GNG_G4_mature_GLER3_final demand
   YPL227C_mature [endoplasmic reticulum] -> YPL227C_folding [endoplasmic reticulum membrane]

7861. r_4328_fwd_complex_formation
   YPL227C_folding [endoplasmic reticulum membrane] -> r_4328_fwd_complex [cytoplasm]

7862. r_4328_rvs_complex_formation
   YPL227C_folding [endoplasmic reticulum membrane] -> r_4328_rvs_complex [cytoplasm]

7863. r_4686_complex_formation
   YPL227C_folding [endoplasmic reticulum membrane] -> r_4686_complex [cytoplasm]

7864. YPL234C Signal peptidase
   H2O [cytoplasm] + YPL234C_translocate_3 [cytoplasm] -> YPL234C [endoplasmic reticulum] + YPL234C_sp [endoplasmic reticulum]

7865. YPL234C_export sp to cytosol
   YPL234C_sp [endoplasmic reticulum] -> YPL234C_sp [cytoplasm]

7866. YPL234C_Survaliancecplx formation of misfoled protein_Yos9p_Hrd1p_Hrd3p
   8 Ubiquitin_for_Transfer [cytoplasm] + YPL234C_misf_G5 [endoplasmic reticulum] -> 8 Ubiquitin [cytoplasm] + YPL234C_misf_G6 [cytoplasm]

7867. YPL234C_COPII_common_ERGLA_Sec12p_Sar1p_Sec23p_Sec24p_Erv29p COPII formation
   YPL234C_COP_coated [endoplasmic reticulum] -> YPL234C_COP_coated [cytoplasm]

7868. YPL234C_COPII_common_ERGLA_Ypt1p_Uso1p_bug1p_Bet3p_Bet5p_Trs20p_Trs23p_Trs31p_Trs33p COPII fusion
   H2O [cytoplasm] + GTP [cytoplasm] + YPL234C_COP_coated [cytoplasm] -> H+ [cytoplasm] + phosphate [cytoplasm] + GDP [cytoplasm] + YPL234C [Golgi]

7869. YPL234C mature LDSV Arf1p Sec3p Sec5p Sec6p Sec8p Sec10p Sec15p Exo70p Exo84p Sec4p Chc1p Clc1p
   H2O [cytoplasm] + GTP [cytoplasm] + YPL234C_mature [Golgi] -> H+ [cytoplasm] + phosphate [cytoplasm] + GDP [cytoplasm] + YPL234C_folding [cell envelope]

7870. YPL244C Signal peptidase
   H2O [cytoplasm] + YPL244C_translocate_3 [cytoplasm] -> YPL244C [endoplasmic reticulum] + YPL244C_sp [endoplasmic reticulum]

7871. YPL244C_export sp to cytosol
   YPL244C_sp [endoplasmic reticulum] -> YPL244C_sp [cytoplasm]

7872. YPL244C M9 ERADM sec Sbh1p Sss1p Ssh1p Cdc48p Ubx2p Ufd1p Npl4p complex
   8 Ubiquitin_for_Transfer [cytoplasm] + YPL244C_M9_misf_G5 [endoplasmic reticulum] -> 8 Ubiquitin [cytoplasm] + YPL244C_M9_misf_G6 [cytoplasm]

7873. YPL244C M9 ERAD sec Dsk2p Rad23p Png1p Uba1p complex
   YPL244C_M9_misf_G6 [cytoplasm] -> 2 N-acetyl-alpha-D-glucosamine 1-phosphate [cytoplasm] + 7 D-mannose [endoplasmic reticulum] + YPL244C_misfolding [cytoplasm]

7874. YPL244C_M8_COPII_common_ERGLA_Sec12p_Sar1p_Sec23p_Sec24p_Erv29p COPII formation
   YPL244C_M8_COP_coated [endoplasmic reticulum] -> YPL244C_M8_COP_coated [cytoplasm]

7875. YPL244C_M8_COPII_common_ERGLA_Ypt1p_Uso1p_bug1p_Bet3p_Bet5p_Trs20p_Trs23p_Trs31p_Trs33p COPII fusion
   H2O [cytoplasm] + GTP [cytoplasm] + YPL244C_M8_COP_coated [cytoplasm] -> H+ [cytoplasm] + phosphate [cytoplasm] + GDP [cytoplasm] + YPL244C_M8 [Golgi]

7876. YPL244C M8 GNG G4 mature GLER COPI formation Arf1p Gea1p Gea2p Rer1p Erd2p Cop1p Sec26p Sec27p Sec21p Ret2p Sec28p Ret3p
   2 H2O [cytoplasm] + 2 GTP [cytoplasm] + YPL244C_M8_GNG_G4_mature [Golgi] -> 2 H+ [cytoplasm] + 2 phosphate [cytoplasm] + 2 GDP [cytoplasm] + YPL244C_M8_GNG_G4_mature_COPI_G1 [cytoplasm]

7877. YPL244C M8 GNG G4 mature GLER COPI uncoating and fission Rer1p Ret2p Cop1p Sec27p Sec21p Bet1p
   YPL244C_M8_GNG_G4_mature_COPI_G1 [cytoplasm] -> YPL244C_mature [endoplasmic reticulum]

7878. YPL244C_M8_GNG_G4_mature_GLER3_final demand
   YPL244C_mature [endoplasmic reticulum] -> YPL244C_folding [endoplasmic reticulum membrane]

7879. r_1271_complex_formation
   YPL244C_folding [endoplasmic reticulum membrane] -> r_1271_complex [cytoplasm]

7880. Importing YPL252C into m
   YPL252C_peptide [cytoplasm] -> YPL252C_peptide [mitochondrion]

7881. export YPL252C subunit from m
   YPL252C_subunit [mitochondrion] -> YPL252C_subunit [cytoplasm]

7882. YPL265W_Post_translation_PSTA_sec_BIP_NEFS_complex
   15 H2O [cytoplasm] + 15 ATP [cytoplasm] + YPL265W_translocate_3 [cytoplasm] -> 15 H+ [cytoplasm] + 15 phosphate [cytoplasm] + 15 ADP [cytoplasm] + YPL265W [endoplasmic reticulum]

7883. YPL265W_Survaliancecplx formation of misfoled protein_Yos9p_Hrd1p_Hrd3p
   8 Ubiquitin_for_Transfer [cytoplasm] + YPL265W_misf_G5 [endoplasmic reticulum] -> 8 Ubiquitin [cytoplasm] + YPL265W_misf_G6 [cytoplasm]

7884. YPL265W_COPII_common_ERGLA_Sec12p_Sar1p_Sec23p_Sec24p_Erv29p COPII formation
   YPL265W_COP_coated [endoplasmic reticulum] -> YPL265W_COP_coated [cytoplasm]

7885. YPL265W_COPII_common_ERGLA_Ypt1p_Uso1p_bug1p_Bet3p_Bet5p_Trs20p_Trs23p_Trs31p_Trs33p COPII fusion
   H2O [cytoplasm] + GTP [cytoplasm] + YPL265W_COP_coated [cytoplasm] -> H+ [cytoplasm] + phosphate [cytoplasm] + GDP [cytoplasm] + YPL265W [Golgi]

7886. YPL265W mature LDSV Arf1p Sec3p Sec5p Sec6p Sec8p Sec10p Sec15p Exo70p Exo84p Sec4p Chc1p Clc1p
   H2O [cytoplasm] + GTP [cytoplasm] + YPL265W_mature [Golgi] -> H+ [cytoplasm] + phosphate [cytoplasm] + GDP [cytoplasm] + YPL265W_folding [cell envelope]

7887. r_1173_5_fwd_complex_formation
   YPL265W_folding [cell envelope] -> r_1173_5_fwd_complex [cytoplasm]

7888. r_1173_5_rvs_complex_formation
   YPL265W_folding [cell envelope] -> r_1173_5_rvs_complex [cytoplasm]

7889. r_1183_7_fwd_complex_formation
   YPL265W_folding [cell envelope] -> r_1183_7_fwd_complex [cytoplasm]

7890. r_1183_7_rvs_complex_formation
   YPL265W_folding [cell envelope] -> r_1183_7_rvs_complex [cytoplasm]

7891. r_1186_4_fwd_complex_formation
   YPL265W_folding [cell envelope] -> r_1186_4_fwd_complex [cytoplasm]

7892. r_1186_4_rvs_complex_formation
   YPL265W_folding [cell envelope] -> r_1186_4_rvs_complex [cytoplasm]

7893. r_1190_3_fwd_complex_formation
   YPL265W_folding [cell envelope] -> r_1190_3_fwd_complex [cytoplasm]

7894. r_1190_3_rvs_complex_formation
   YPL265W_folding [cell envelope] -> r_1190_3_rvs_complex [cytoplasm]

7895. r_1196_4_fwd_complex_formation
   YPL265W_folding [cell envelope] -> r_1196_4_fwd_complex [cytoplasm]

7896. r_1196_4_rvs_complex_formation
   YPL265W_folding [cell envelope] -> r_1196_4_rvs_complex [cytoplasm]

7897. r_1199_4_fwd_complex_formation
   YPL265W_folding [cell envelope] -> r_1199_4_fwd_complex [cytoplasm]

7898. r_1199_4_rvs_complex_formation
   YPL265W_folding [cell envelope] -> r_1199_4_rvs_complex [cytoplasm]

7899. r_1217_5_fwd_complex_formation
   YPL265W_folding [cell envelope] -> r_1217_5_fwd_complex [cytoplasm]

7900. r_1217_5_rvs_complex_formation
   YPL265W_folding [cell envelope] -> r_1217_5_rvs_complex [cytoplasm]

7901. Importing YPL268W into n
   YPL268W_peptide [cytoplasm] -> YPL268W_peptide [nucleus]

7902. export YPL268W subunit from n
   YPL268W_subunit [nucleus] -> YPL268W_subunit [cytoplasm]

7903. Importing YPL271W into m
   YPL271W_peptide [cytoplasm] -> YPL271W_peptide [mitochondrion]

7904. export YPL271W subunit from m
   YPL271W_subunit [mitochondrion] -> YPL271W_subunit [cytoplasm]

7905. YPL274W_Post_translation_PSTA_sec_BIP_NEFS_complex
   15 H2O [cytoplasm] + 15 ATP [cytoplasm] + YPL274W_translocate_3 [cytoplasm] -> 15 H+ [cytoplasm] + 15 phosphate [cytoplasm] + 15 ADP [cytoplasm] + YPL274W [endoplasmic reticulum]

7906. YPL274W_M9_Survaliancecplx formation of misfoled protein_Yos9p_Hrd1p_Hrd3p
   8 Ubiquitin_for_Transfer [cytoplasm] + YPL274W_M9_misf_G5 [endoplasmic reticulum] -> 8 Ubiquitin [cytoplasm] + YPL274W_M9_misf_G6 [cytoplasm]

7907. YPL274W M9 ERAD sec Dsk2p Rad23p Png1p Uba1p complex
   YPL274W_M9_misf_G6 [cytoplasm] -> 4 N-acetyl-alpha-D-glucosamine 1-phosphate [cytoplasm] + 14 D-mannose [endoplasmic reticulum] + YPL274W_misfolding [cytoplasm]

7908. YPL274W_M8_COPII_common_ERGLA_Sec12p_Sar1p_Sec23p_Sec24p_Erv29p COPII formation
   YPL274W_M8_COP_coated [endoplasmic reticulum] -> YPL274W_M8_COP_coated [cytoplasm]

7909. YPL274W_M8_COPII_common_ERGLA_Ypt1p_Uso1p_bug1p_Bet3p_Bet5p_Trs20p_Trs23p_Trs31p_Trs33p COPII fusion
   H2O [cytoplasm] + GTP [cytoplasm] + YPL274W_M8_COP_coated [cytoplasm] -> H+ [cytoplasm] + phosphate [cytoplasm] + GDP [cytoplasm] + YPL274W_M8 [Golgi]